Vitamin B12 metabolism in Roseburia hominis A2-183
Subsystem of AGORA 1.03 Roseburia hominis A2-183, a genome-scale metabolic model of Roseburia hominis A2-183. It holds 21 reactions and 12 genes.

reaction | equation | compartment | EC | gene rule | PMID
CBIAT: Cobinamide adenyltransferase | ATP + Cobinamide + proton <-> Adenosyl cobinamide + triphosphate(5-) | cytosol | 2.5.1.17 | - | -
ADOCBIK: Adenosyl cobinamide kinase | Adenosyl cobinamide + ATP -> Adenosyl cobinamide phosphate + ADP + proton | cytosol | 2.7.1.156 | g.26995.CDS.1206 | -
ACBIPGT: Adenosyl cobinamide phosphate guanyltransferase | Adenosyl cobinamide phosphate + GTP + proton -> Adenosine-GDP-cobinamide + Diphosphate | cytosol | 2.7.7.62 | g.26995.CDS.1206 | -
ADOCBLS: Adenosylcobalamin 5-phosphate synthase | Adenosine-GDP-cobinamide + N1-(alpha-D-ribosyl)-5,6-dimethylbenzimidazole -> Adenosylcobalamin + GMP + proton | cytosol | 2.7.8.26 | g.26995.CDS.1036 | -
ADOCBIK2: Adenosyl cobinamide kinase (GTP) | Adenosyl cobinamide + GTP -> Adenosyl cobinamide phosphate + GDP + proton | cytosol | - | g.26995.CDS.1206 | -
CPC8MM: precorrin-8X methylmutase | cobalt-precorrin 8 <-> Cobyrinate | cytosol | 5.4.99.60 | g.26995.CDS.1074 | -
CYRDAS: Cob(II)yrinate a,c-diamide synthase (glutamine-hydrolysing) | 2 ATP + Cobyrinate + 2 L-glutamine + Water -> 2 ADP + Cob(II)yrinate a,c diamide + 2 L-glutamate(1-) + proton + Diphosphate | cytosol | - | g.26995.CDS.1504 | -
PC17M: precorrin-3B C17-methyltransferase | S-Adenosyl-L-methionine + Precorrin 3B -> S-Adenosyl-L-homocysteine + 3 proton + Precorrin 4 | cytosol | 2.1.1.131 | g.26995.CDS.1751 | -
PC11M: precorrin-4 C11-methyltransferase | S-Adenosyl-L-methionine + Precorrin 4 -> S-Adenosyl-L-homocysteine + proton + Precorrin 5 | cytosol | 2.1.1.133 | g.26995.CDS.1894 | -
PC20M: precorrin-2 C20-methyltransferase | S-Adenosyl-L-methionine + dihydrosirohydrochlorin -> S-Adenosyl-L-homocysteine + proton + Precorrin 3 A | cytosol | 2.1.1.130 | g.26995.CDS.1542 | -
PC6AR: precorrin-6A reductase | proton + Nicotinamide adenine dinucleotide phosphate - reduced + Precorrin 6A -> Nicotinamide adenine dinucleotide phosphate + Precorrin 6B | cytosol | 1.3.1.54 | g.26995.CDS.1698 | -
PC8XM: precorrin-8X methylmutase | proton + Precorrin 8 -> Hydrogenobyrinate | cytosol | 5.4.99.61 | g.26995.CDS.1074 | -
R05224: Hydrogenobyrinate  <=> Hydrogenobyrinate a,c diamide | 2 ATP + 2 L-glutamine + Water + Hydrogenobyrinate -> 2 ADP + 2 L-glutamate(1-) + proton + Hydrogenobyrinate a,c diamide + Diphosphate | cytosol | - | g.26995.CDS.1504 | -
RZ5PP: alpha-ribazole 5-phosphate phosphatase | N1-(5-Phospho-alpha-D-ribosyl)-5,6-dimethylbenzimidazole + Water -> hydrogenphosphate + N1-(alpha-D-ribosyl)-5,6-dimethylbenzimidazole | cytosol | 3.1.3.73 | g.26995.CDS.1813 | -
SHCHCC2: sirohydrochlorin cobaltochelatase, irreversible | Co2+ + sirohydrochlorin -> cobalt-precorrin 2 + proton | cytosol | - | g.26995.CDS.1996 | -
CPC2MT: precorrin-2 C20-methyltransferase | S-Adenosyl-L-methionine + cobalt-precorrin 2 -> S-Adenosyl-L-homocysteine + cobalt-precorrin 3 + proton | cytosol | 2.1.1.151 | g.26995.CDS.1542 | -
CPC3MT: precorrin-3B C17-methyltransferase | S-Adenosyl-L-methionine + cobalt-precorrin 3 -> S-Adenosyl-L-homocysteine + cobalt-precorrin 4 | cytosol | 2.1.1.131 | g.26995.CDS.1751 | -
CPC4MT: precorrin-4 C11-methyltransferase | S-Adenosyl-L-methionine + cobalt-precorrin 4 -> S-Adenosyl-L-homocysteine + cobalt-precorrin 5 + proton | cytosol | 2.1.1.133 | g.26995.CDS.1894 | -
CPC5MT: precorrin-5 C1-methyltransferase | S-Adenosyl-L-methionine + cobalt-precorrin 5 + Water -> acetaldehyde + S-Adenosyl-L-homocysteine + cobalt-precorrin 6 + proton | cytosol | 2.1.1.- | g.26995.CDS.1663 | -
CPC6R: precorrin-6A reductase | cobalt-precorrin 6 + proton + Nicotinamide adenine dinucleotide phosphate - reduced -> cobalt-dihydro-precorrin 6 + Nicotinamide adenine dinucleotide phosphate | cytosol | 1.3.1.54 | g.26995.CDS.1698 | -
THRPD: threonine-phosphate decarboxylase | proton + L-Threonine O-3-phosphate -> D-1-Aminopropan-2-ol O-phosphate + carbon dioxide | cytosol | - | g.26995.CDS.1814 | -

Genes: g.26995.CDS.1206, g.26995.CDS.1036, g.26995.CDS.1542, g.26995.CDS.1751, g.26995.CDS.1894, g.26995.CDS.1663, g.26995.CDS.1698, g.26995.CDS.1074, g.26995.CDS.1504, g.26995.CDS.1813, g.26995.CDS.1996, g.26995.CDS.1814